AGORA2 Staphylococcus aureus B40950: Exchange/demand reaction
Organism: Staphylococcus aureus B40950
185 reactions and 112 genes.

- ATP + H2O -> ADP + H+ + phosphate in the cytosol. Demand for ATP, Cytosolic, no gene assigned.
- -> DNA replication in the cytosol. DNA replication, encoded by U1I_RS10250 and U1I_RS10920 and U1I_RS11920 and unknown genes and U1I_RS17110 and U1I_RS09725 and U1I_RS17105 and U1I_RS11240 and U1I_RS10915 and (U1I_RS05525 or U1I_RS07805 or U1I_RS14070) and U1I_RS09535 and U1I_RS11360 and U1I_RS17090 and U1I_RS11830 and U1I_RS13210 and U1I_RS17085 and U1I_RS13215 and U1I_RS09640 and U1I_RS05985 and U1I_RS05940 and U1I_RS10245 and U1I_RS10815.
- -> Protein biosynthesis in the cytosol. Protein biosynthesis, encoded by (U1I_RS06150 or U1I_RS0102920) and U1I_RS11665 and U1I_RS14815 and U1I_RS06325 and U1I_RS12195 and U1I_RS14805 and unknown gene and U1I_RS09160 and U1I_RS14790 and U1I_RS14800 and U1I_RS09110 and U1I_RS13195 and U1I_RS09165 and U1I_RS11355 and U1I_RS14820 and U1I_RS11735 and U1I_RS14660 and (U1I_RS10160 or U1I_RS14755) and U1I_RS05530 and U1I_RS14780 and U1I_RS14185 and U1I_RS14700 and U1I_RS14795 and U1I_RS14735 and unknown gene and U1I_RS17155 and U1I_RS09675 and U1I_RS06330 and U1I_RS14810 and U1I_RS09550 and U1I_RS06320 and U1I_RS11655 and U1I_RS17080 and U1I_RS09440 and U1I_RS11825 and U1I_RS14725 and U1I_RS11525 and unknown gene and U1I_RS13190 and U1I_RS06270 and U1I_RS14775 and U1I_RS14750 and U1I_RS12050 and U1I_RS09840 and U1I_RS06660 and U1I_RS14825 and U1I_RS11585 and U1I_RS11305 and U1I_RS09660 and U1I_RS13185 and U1I_RS14770 and U1I_RS14685 and U1I_RS14760 and (U1I_RS10155 or U1I_RS17550 or U1I_RS11185) and U1I_RS09755 and U1I_RS06015 and U1I_RS17125 and U1I_RS14745 and U1I_RS11810 and U1I_RS14740 and U1I_RS06360 and U1I_RS08475 and U1I_RS12000 and U1I_RS11805 and U1I_RS14705 and U1I_RS14730 and U1I_RS14765 and U1I_RS14695 and U1I_RS10725 and U1I_RS06110 and U1I_RS11580 and U1I_RS05520 and U1I_RS14655 and U1I_RS09590 and U1I_RS06355 and U1I_RS06280 and U1I_RS14785.
- -> RNA transcription in the cytosol. RNA transcription, encoded by U1I_RS10740 and U1I_RS09670 and U1I_RS06345 and U1I_RS06340 and U1I_RS17075 and unknown gene and U1I_RS14690 and U1I_RS17180 and U1I_RS17185 and U1I_RS11235 and U1I_RS09635 and unknown gene and U1I_RS09805.
Boundary reactions, cytosol, leaves the system: 4-Hydroxy-benzyl alcohol; 5-deoxyribose; 5-Methylthio-D-ribose; S-Adenosyl-4-methylthio-2-oxobutanoate; Hydroquinone; Sodium; Biotin; 5-Deoxyadenosine; KDO(2)-lipid IV(A) with laurate; teichuronic acid (GlcA + GalNac, 45 repeating unit).
Boundary reactions, cytosol, both ways: 4,5-dihydroxy-2,3-pentanedione; Produced biomass; Peptidoglycan polymer (n-1 subunits); Sulfur.
Boundary reactions, extracellular space, both ways: 2-Oxobutanoate; 5-Aminosalicylic Acid (Mesalamine); 7-Aminoclonazepam; Acetate; N-Acetyl-5-Aminosalicylic Acid; Acetaldehyde; N-acetyl-D-glucosamine; N-Acetylisoniazid; N-acetylneuraminate; (R)-Acetoin; Adenine; Adenosine; Adenosylcobalamin; 2-Oxoglutarate; D-alanine; L-alanine; L-alanyl-L-aspartate; L-alanyl-L-glutamine; L-alanyl-L-glutamate; L-alanylglycine; L-alanyl-L-histidine; L-alanyl-L-leucine; L-alanyl-L-threonine; 7-Amino Nitrozepam; L-arabinose; Arbutin; L-arginine; Arsenobetaine; arsenite; arsenate; L-aspartate; Biotin; benzoate; Benzamide; calcium(2+); Cob(I)alamin; Cadmium; L-cysteinylglycine; Chloramphenicol; Choline; Choline sulfate; Citrate; Chloride; Carbon dioxide; Co2+; L-Carnitine; crotonobetaine; Cu2+; L-cysteine; Cytidine; Clonazepam; 2-deoxyadenosine; Deoxycytidine; Gemcitabine; 2,2-Difluorodeoxyuridine; Deoxyguanosine; Diacetyl; Deoxyinosine; 2-deoxy-D-ribose; Deoxyuridine; Ethanol; formaldehyde; Fe2+; Fe3+; Ferrichrome; Folate; Formate; D-Fructose; L-Fucose 1-phosphate; D-Glucose 6-phosphate; D-Galactose; galactitol; D-Glucosamine; gamma-butyrobetaine; D-glucose; D-gluconate; L-glutamine; L-glutamate; Glycine; Glycyl-L-asparagine; Glycyl-L-aspartate; glycine betaine; Glycerol; Glycerol 3-phosphate; Gly-Cys; Glycyl-L-glutamine; Glycyl-L-glutamate; Glycylleucine; Glycyl-L-methionine; Glycylphenylalanine; Glycylproline; Glycyl-L-tyrosine; proton; Water; Hydrogen sulfide; Hg2+; L-histidine; L-isoleucine; Inosine; Isoniazid; potassium; D-lactate; L-lactate; Lactose; L-leucine; L-lysine; L-malate; Maltose; Maltohexaose; maltotriose; D-Mannose; D-Mannose 6-phosphate; methanol; D-Methionine; L-methionine; L-methionyl-L-alanine; L-methionine-R-sulfoxide; L-Methionine Sulfoxide; magnesium; Mn2+; D-Mannitol; Menaquinone 7; Menaquinone 8; Sodium; Nicotinate; Nicotinamide; Nitrosochloramphenicol; Ammonium; nickel; Nitrite; Nitrate; Nitrazepam, Benzalin, Neozepam; O2; octadecanoate (n-C18:0); Ornithine; Lead; Protoheme; hydrogenphosphate; Pimelate; (R)-Pantothenate; Diphosphate; L-proline; Putrescine; R406; R788 (Fostamatinib); D-ribose; Riboflavin; Salicin; D-glucitol; D-serine.
Boundary reactions, extracellular space, both ways: L-serine; Siroheme; sulfate; Spermidine; Succinate; Sucrose; Thiamin; Thymidine; trimethylamine; Trimethylamine N-oxide; Trehalose; uracil; Urea; Uridine; L-valine; Xanthine; Zinc.